One subsystem of Haemophilus_influenzae_Rd_KW20_SEED_model (yw595/SEED), a genome-scale metabolic model of Haemophilus influenzae Rd KW20: 22 reactions and 12 genes.

1. Deoxyinosine:orthophosphate ribosyltransferase, EC 2.4.2.4
   Phosphate + H+ + Deoxyinosine <-> HYXN + deoxyribose-1-phosphate  (cytosol)
   Genes: peg.489

2. inosine:orthophosphate ribosyltransferase, EC 2.4.2.15
   Phosphate + H+ + Inosine <-> HYXN + Ribose 1-phosphate  (cytosol)
   Genes: peg.489

3. IMP:pyrophosphate phosphoribosyltransferase, EC 2.4.2.8
   PRPP + HYXN -> PPi + IMP  (cytosol)
   Genes: peg.1106

4. IMP:L-aspartate ligase (GDP-forming), EC 6.3.4.4
   GTP + L-Aspartate + IMP -> Phosphate + GDP + 2 H+ + Adenylosuccinate  (cytosol)
   Genes: peg.1547

5. N6-(1,2-Dicarboxyethyl)AMP AMP-lyase, EC 4.3.2.2
   Adenylosuccinate <-> AMP + Fumarate  (cytosol)
   Genes: peg.609

6. IMP:NAD+ oxidoreductase, EC 1.1.1.205
   H2O + NAD + IMP <-> NADH + H+ + XMP  (cytosol)
   Genes: peg.210

7. Xanthosine-5'-phosphate:L-glutamine amido-ligase (AMP-forming), EC 6.3.5.2
   H2O + ATP + L-Glutamine + XMP -> PPi + AMP + L-Glutamate + H+ + GMP  (cytosol)
   Genes: peg.212

8. Guanosine 5'-monophosphate phosphohydrolase, EC 3.1.3.5
   H2O + GMP -> Phosphate + H+ + Guanosine  (cytosol)
   Genes: peg.196

9. guanosine:orthophosphate ribosyltransferase, EC 2.4.2.15
   Phosphate + H+ + Guanosine <-> Guanine + Ribose 1-phosphate  (cytosol)
   Genes: peg.489

10. GMP:pyrophosphate phosphoribosyltransferase, EC 2.4.2.7
   PRPP + Guanine -> PPi + GMP  (cytosol)
   Genes: (peg.1106) or (peg.644) or (peg.662)

11. Adenosine:orthophosphate ribosyltransferase, EC 2.4.2.1
   Phosphate + H+ + Adenosine <-> Adenine + Ribose 1-phosphate  (cytosol)
   Genes: peg.489

12. AMP:pyrophosphate phosphoribosyltransferase, EC 2.4.2.8
   PRPP + Adenine -> PPi + AMP  (cytosol)
   Genes: peg.1176

13. Xanthosine:orthophosphate ribosyltransferase, EC 2.4.2.-, 2.4.2.1
   Phosphate + H+ + Xanthosine <-> XAN + Ribose 1-phosphate  (cytosol)
   Genes: peg.489

14. XMP:pyrophosphate phosphoribosyltransferase, EC 2.4.2.8
   PRPP + XAN -> PPi + XMP  (cytosol)
   Genes: (peg.1106) or (peg.644) or (peg.662)

15. Xanthosine 5'-phosphate phosphohydrolase, EC 3.1.3.5
   H2O + XMP -> Phosphate + H+ + Xanthosine  (cytosol)
   Genes: peg.196

16. Inosine 5'-monophosphate phosphohydrolase, EC 3.1.3.5
   H2O + IMP -> Phosphate + H+ + Inosine  (cytosol)
   Genes: peg.196

17. 2'-Deoxyguanosine 5'-monophosphate phosphohydrolase, EC 3.1.3.5
   H2O + dGMP -> Phosphate + H+ + Deoxyguanosine  (cytosol)
   Genes: peg.196

18. ATP:AMP phosphotransferase, EC 2.7.4.3
   ATP + dAMP <-> ADP + dADP  (cytosol)
   Genes: peg.326

19. 2'-Deoxyadenosine 5'-monophosphate phosphohydrolase, EC 3.1.3.5
   H2O + dAMP -> Phosphate + H+ + Deoxyadenosine  (cytosol)
   Genes: peg.196

20. Adenosine 5'-monophosphate phosphohydrolase, EC 3.1.3.5
   H2O + AMP -> Phosphate + H+ + Adenosine  (cytosol)
   Genes: peg.196

21. ATP:AMP phosphotransferase, EC 2.7.4.3
   ATP + AMP <-> 2 ADP  (cytosol)
   Genes: peg.326

22. ATP:nucleoside-diphosphate phosphatransferase, EC 2.7.4.6
   ATP + GDP <-> ADP + GTP  (cytosol)
   Genes: peg.843

Subsystem: Purine conversions